One subsystem of Path2Models BMID000000140743, a genome-scale metabolic model of Cellulomonas flavigena (strain ATCC 482 / DSM 20109 / NCIB 8073 / NRS 134): 3 reactions and 2 genes.
The model assigns no subsystems; reactions are grouped by the KEGG pathway of their KEGG reaction, so a group may be only a fragment of its pathway. Arrows are two-way because the pipeline did not curate directions.

1. benzene,NADH:oxygene 1,2-oxidoreductase, EC 1.14.12.3
   H(+) + NADH(2-) + benzene + dioxygen ⇌ cis-1,2-dihydrobenzene-1,2-diol + NAD(+)  (intracellular)
   Genes: Cfla_1673

2. 4-carboxymethylenebut-2-en-4-olide lactonohydrolase, EC 3.1.1.45
   H2O + trans-dienelactone ⇌ H(+) + maleylacetate  (intracellular)
   Genes: MetaCyc_GHDJ_2240_MONOMER

3. 4-Carboxymethylenebut-2-en-4-olide lactonohydrolase, EC 3.1.1.45
   H2O + 4-carboxylatomethylenebut-2-en-4-olide ⇌ H(+) + maleylacetate  (intracellular)
   Genes: MetaCyc_GHDJ_2240_MONOMER

Genes: Cfla_1673, MetaCyc_GHDJ_2240_MONOMER

Subsystem: Chlorocyclohexane and chlorobenzene degradation